One subsystem of EMBL GEMs Lactobacillus gastricus DSM 16045, a genome-scale metabolic model of Lactobacillus gastricus DSM 16045: 15 reactions and 12 genes.
The model file names no subsystems; reactions are grouped by the subsystem or pathway that their identifiers have in BiGG, VMH, KEGG or MetaCyc, so a group may be only a fragment of its pathway.

1. 3-deoxy-D-arabino-heptulosonate 7-phosphate synthetase, EC 2.5.1.54
   D-Erythrose 4-phosphate + H2O + Phosphoenolpyruvate → 2-Dehydro-3-deoxy-D-arabino-heptonate 7-phosphate + Phosphate  (cytosol)
   Genes: WP_040467969.1

2. 3-dehydroquinate synthase, EC 4.2.3.4
   2-Dehydro-3-deoxy-D-arabino-heptonate 7-phosphate → 3-Dehydroquinate + Phosphate  (cytosol)

3. 3-dehydroquinate dehydratase, irreversible, EC 4.2.1.10
   3-Dehydroquinate → 3-Dehydroshikimate + H2O  (cytosol)
   Genes: WP_056937895.1

4. Shikimate dehydrogenase, EC 1.1.1.282
   3-Dehydroshikimate + H+ + NADPH ⇌ NADP+ + Shikimate  (cytosol)
   Genes: WP_056937893.1

5. Shikimate kinase, EC 2.7.1.71
   ATP + Shikimate → ADP + H+ + Shikimate 5-phosphate  (cytosol)
   Genes: WP_056937500.1

6. 3-phosphoshikimate 1-carboxyvinyltransferase, EC 2.5.1.19
   Phosphoenolpyruvate + Shikimate 5-phosphate ⇌ 5-O-(1-Carboxyvinyl)-3-phosphoshikimate + Phosphate  (cytosol)
   Genes: WP_056937498.1

7. Chorismate synthase, EC 4.2.3.5
   5-O-(1-Carboxyvinyl)-3-phosphoshikimate → Chorismate + Phosphate  (cytosol)
   Genes: WP_056937496.1

8. Chorismate mutase, EC 5.4.99.5
   Chorismate → Prephenate  (cytosol)
   Genes: WP_040467969.1

9. Prephenate dehydrogenase, EC 1.3.1.12
   NAD+ + Prephenate → 3-(4-Hydroxyphenyl)pyruvate + CO2 + NADH  (cytosol)
   Genes: WP_040467969.1 or WP_056937498.1 or WP_056937499.1

10. Tyrosine transaminase, EC 2.6.1.1, 2.6.1.5, 2.6.1.57
   2-Oxoglutarate + L-Tyrosine ⇌ 3-(4-Hydroxyphenyl)pyruvate + L-Glutamate  (cytosol)
   Genes: WP_056937241.1 or WP_056937246.1 or WP_082601355.1

11. Phenylalanine transaminase, EC 2.6.1.9
   2-Oxoglutarate + L-Phenylalanine ⇌ L-Glutamate + Phenylpyruvate  (cytosol)
   Genes: WP_056936893.1 or WP_056937241.1 or WP_056937246.1 or WP_082601355.1

12. Indolepyruvate ferredoxin oxidoreductase (phenylpyvurate)
   CoA + Phenylpyruvate + Ferredoxin (oxidized form 4:2) ⇌ CO2 + H+ + Phenylacetyl-CoA + Ferredoxin (reduced form 4:2)  (cytosol)

13. Prephenate dehydratase, EC 4.2.1.91
   H+ + Prephenate → CO2 + H2O + Phenylpyruvate  (cytosol)
   Genes: WP_040467969.1

14. Indole 3 pyruvate decarboxylase, EC 4.1.1.74
   H+ + Indolepyruvate ⇌ CO2 + Indole 3 acetaldehyde  (cytosol)

15. Tryptophan synthase (indole), EC 4.2.1.20
   Indole + L-Serine → H2O + L-Tryptophan  (cytosol)
   Genes: WP_056936799.1

Genes: WP_040467969.1, WP_056937496.1, WP_056937895.1, WP_056936893.1, WP_056937241.1, WP_056937246.1, WP_082601355.1, WP_056937498.1, WP_056937499.1, WP_056937893.1, WP_056937500.1, WP_056936799.1

Subsystem: Tyrosine, Tryptophan, and Phenylalanine Metabolism